HS (PaulineGHG/aucomana): lipid IVA biosynthesis (2,3-diamino-2,3-dideoxy-D-glucopyranose-containing)
Organism: an organism or community that the file does not name
5 reactions and 5 genes.

1. RXN2B4Q-49
   UDP-2-acetamido-2,3-dideoxy-3-{[(3R)-3-hydroxyhexadecanoyl]amino}-α-D-glucopyranose + H2O => UDP-3-N-[(3R)-3-hydroxyhexanoyl]-α-3-amino-3-deoxy-D-glucosamine + acetate  (cytosol)
   Genes: EcHS_A0102

2. UDP-3-O-[3-hydroxymyristoyl] glucosamine N-acyltransferase (RXN2B4Q-50)
   a (3R)-3-hydroxydodecanoyl-[acp] + UDP-3-N-[(3R)-3-hydroxyhexanoyl]-α-3-amino-3-deoxy-D-glucosamine => UDP-2-N-[(3R)-3-hydroxydodecanoyl]-3-N-[(3R)-3-hydroxyhexanoyl]-α-3-amino-3-deoxy-D-glucosamine + a soluble [acyl-carrier protein] + H+  (cytosol)
   Genes: EcHS_A0181

3. UDP-2,3-diacylglucosamine hydrolase (RXN2B4Q-51)
   UDP-2-N-[(3R)-3-hydroxydodecanoyl]-3-N-[(3R)-3-hydroxyhexanoyl]-α-3-amino-3-deoxy-D-glucosamine + H2O => lipid X (Brucella) + UMP + 2 H+  (cytosol)
   Genes: EcHS_A0599

4. lipid-A-disaccharide synthase (RXN2B4Q-52)
   UDP-2-N-[(3R)-3-hydroxydodecanoyl]-3-N-[(3R)-3-hydroxyhexanoyl]-α-3-amino-3-deoxy-D-glucosamine + lipid X (Brucella) => dephospho-lipid IVA (Brucella) + H+ + UDP  (cytosol)
   Genes: EcHS_A0184

5. tetraacyldisaccharide 4'-kinase (RXN2B4Q-53)
   dephospho-lipid IVA (Brucella) + ATP => ADP + H+ + lipid IVA (Brucella)  (cytosol)
   Genes: EcHS_A1022